Veith2015 - Genome-scale metabolic model of Enterococcus faecalis V583 (Clem-Jos/pairwise_tool_comp): Reactions with no subsystem
Organism: an organism or community that the file does not name
192 reactions and 178 genes.

reaction | equation | compartment | EC | gene rule | PMID
butyrate kinase | atp c + bot c <-> adp c + bp c | cytoplasm | 2.7.2.7 | COBRAProtein14 | -
phosphate butyryltransferase | butcoa c + pi c <-> bp c + coa c | cytoplasm | 2.3.1.19 | COBRAProtein486 | -
valineIsobutanoate degradation for energy 2 | ibutcoa c + pi c <-> coa c + ibutp c | cytoplasm | - | unknown gene | -
valineIsobutanoate degradation for energy 1 | 3mob c + coa c + nad c <-> co2 c + ibutcoa c + nadh c | cytoplasm | - | unknown gene | -
lactaldehyde dehydrogenase | h2o c + lald L c + nad c <-> 2 h c + lac L c + nadh c | cytoplasm | - | unknown gene | -
aspartate 1-decarboxylase | asp L c + h c -> ala L c + co2 c | cytoplasm | 4.1.1.12 | COBRAProtein26 | -
serine--pyruvate transaminase | pyr c + ser L c <-> ala L c + hpyr c | cytoplasm | 2.6.1.51 | COBRAProtein338 | -
alanine transaminase | ala L c + pydx c <-> h c + pydam c + pyr c | cytoplasm | - | unknown gene | -
3R)-3-Hydroxytetradecanoyl-[acyl-carrier-protein]:NADP+ oxidoreductase | 3oxtdacp c + h c + nadph c -> 3htdacp c + nadp c | cytoplasm | 1.1.1.100 | COBRAProtein31 or COBRAProtein29 or COBRAProtein30 | -
(3R)-3-Hydroxypalmitoyl-[acyl-carrier-protein] hydro-lyase | 3htdacp c -> 2ttdeacp c + h2o c | cytoplasm | 4.2.1.58 | COBRAProtein144 or COBRAProtein143 | -
Tetradecanoyl-[acyl-carrier protein]:malonyl-CoA  C-acyltransferase | 2ttdeacp c + h c + nadh c -> nad c + tdeacp c | cytoplasm | 1.3.1.10 | COBRAProtein58 or COBRAProtein59 | -
acetaldehyde dehydrogenase (bifunctional butanal) | bal c + coa c + nad c <-> butcoa c + h c + nadh c | cytoplasm | 1.2.1.10 | COBRAProtein126 | -
Decanoyl-[acyl-carrier protein]:malonyl-CoA  C-acyltransferase | 2tdeacp c + h c + nadh c -> decacp c + nad c | cytoplasm | 1.3.1.10 | COBRAProtein58 or COBRAProtein59 | -
Decanoyl-[acyl-carrier protein]:malonyl-[acyl-carrier-protein] C-acyltransferase | decacp c + h c + malacp c -> 3oxddacp c + acp c + co2 c | cytoplasm | 2.3.1.41 | COBRAProtein355 or COBRAProtein356 | -
3R)-3-Hydroxydodecanoyl-[acyl-carrier-protein]:NADP+ oxidoreductase | 3oxddacp c + h c + nadph c -> 3hddacp c + nadp c | cytoplasm | 1.1.1.100 | COBRAProtein31 or COBRAProtein29 or COBRAProtein30 | -
(3R)-3-Hydroxybutanoyl-[acyl-carrier-protein] hydro-lyase | 3hddacp c -> 2tddacp c + h2o c | cytoplasm | 4.2.1.58 | COBRAProtein144 or COBRAProtein143 | -
Dodecanoyl-[acyl-carrier protein]: malonyl-CoA  C-acyltransferase | 2tddacp c + h c + nadh c -> ddeacp c + nad c | cytoplasm | 1.3.1.10 | COBRAProtein58 or COBRAProtein59 | -
Dodecanoyl-[acyl-carrier-protein]:malonyl-[acyl-carrier-protein]  C-acyltransferase | ddeacp c + h c + malacp c -> 3oxtdacp c + acp c + co2 c | cytoplasm | 2.3.1.41 | COBRAProtein355 or COBRAProtein356 | -
Malonyl-CoA:[acyl-carrier-protein] S-malonyltransferase | acp c + malcoa c -> coa c + malacp c | cytoplasm | 2.3.1.39 | COBRAProtein531 | -
leucineIsovalerate degradation for energy 1 | 4mop c + coa c + nad c <-> co2 c + ivalcoa c + nadh c | cytoplasm | - | unknown gene | -
leucineIsovalerate degradation for energy 2 | ivalcoa c + pi c <-> coa c + ivalp c | cytoplasm | - | unknown gene | -
isoleucine2methylbutanoate degradation for energy 1 | 3mop c + coa c + nad c <-> 2mbutcoa c + co2 c + nadh c | cytoplasm | - | unknown gene | -
isoleucine2methylbutanoate degradation for energy 2 | 2mbutcoa c + pi c <-> 2mbutp c + coa c | cytoplasm | - | unknown gene | -
isoleucine2methylbutanoate degradation for energy 3 | 2mbutp c + adp c -> 2mbut c + atp c | cytoplasm | - | unknown gene | -
biomass equation LPL specific | 0.1294 CPS EFA c + 0.000617 DNA LPL c + 0.00013 LTA EFA c + 0.1462 PG EFA c + 0.00243 PROT LPL v6 0 c + 1e-05 PreZ c + 0.002784 RNA LPL c + 0.01378 WTA EFA c + 0.000164 alapg LPL c + 26.5 atp c + 1e-05 btn c + 1.8e-05 clpn LPL c + 0.0002 coa c + 26.5 h2o c + 0.0002 nad c + 0.000625 pg LPL c + 1e-06 pydx5p c + 1e-05 thf c + 1e-05 thmpp c + 0.0002 udcpdp c -> 26.5 adp c + 26.5 h c + 26.5 pi c | cytoplasm | - | unknown gene | -
SEPHCHC synthase | akg c + h c + ichor c <-> co2 c + sephchc c | cytoplasm | 2.2.1.9 | COBRAProtein68 | -
SHCHC synthase | sephchc c <-> pyr c + shchc c | cytoplasm | 4.2.99.20 | COBRAProtein70 | -
4-hydroxy-2-oxoglutarate aldolase | 4h2oxg c <-> oac c + pyr c | cytoplasm | 4.1.3.16 | COBRAProtein343 or COBRAProtein344 or COBRAProtein345 | -
malic enzyme (NAD) | mal L c + nad c <-> co2 c + nadh c + pyr c | cytoplasm | 1.1.1.38 | COBRAProtein358 or COBRAProtein359 | -
Octanoyl-[acyl-carrier protein]:malonyl-CoA C-acyltransferase | 2toceacp c + h c + nadh c -> nad c + octacp c | cytoplasm | 1.3.1.10 | COBRAProtein58 or COBRAProtein59 | -
formate dehydrogenase | for c + nad c <-> co2 c + nadh c | cytoplasm | 1.2.1.2 | COBRAProtein516 and COBRAProtein514 and COBRAProtein515 | -
Octadecanoyl-[acyl-carrier protein]:malonyl-CoA  C-acyltransferase | 2tocdacp c + h c + nadh c -> nad c + ocdacp c | cytoplasm | 1.3.1.10 | COBRAProtein58 or COBRAProtein59 | -
fumarate reductase (NADH) | fum c + h c + nadh c <-> nad c + succ c | cytoplasm | 1.3.1.6 | COBRAProtein630 | -
dihydroorotic acid dehydrogenase (fumarat) | dhor S c + fum c <-> orot c + succ c | cytoplasm | 1.3.98.1 | (COBRAProtein121 and COBRAProtein124) or (COBRAProtein122 and COBRAProtein123) | -
glycerol 3-phosphate acyltransferase (Efa specific) | 0.075 2chdeacp c + 0.35 2cocdacp c + glyc3p c + 0.433 hdeacp c + 0.089 ocdacp c + 0.053 tdeacp c -> acp c + 0.01 agly3p LPL c | cytoplasm | 2.3.1.15 | COBRAProtein103 | -
1-Acyl-glycerol-3-phosphate acyltransferase (Efa specific) | 0.075 2chdeacp c + 0.35 2cocdacp c + 0.01 agly3p LPL c + 0.433 hdeacp c + 0.089 ocdacp c + 0.053 tdeacp c -> acp c + 0.01 pa LPL c | cytoplasm | 2.3.1.51 | COBRAProtein164 | -
CDP-Diacylglycerol synthetase (LPL specific) | ctp c + h c + 0.01 pa LPL c <-> 0.01 cdpdag LPL c + ppi c | cytoplasm | 2.7.7.41 | COBRAProtein290 | -
Phosphatidylglycerol synthase (LPL specific) | 0.01 cdpdag LPL c + glyc3p c <-> cmp c + h c + 0.01 pgp LPL c | cytoplasm | 2.7.8.5 | COBRAProtein391 | -
glutamyl-tRNA(Gln):L-glutamine amido-ligase (ADP-forming) | atp c + gln L c + glutrna c + h2o c <-> adp c + glntrna c + glu L c + h c + pi c | cytoplasm | 6.3.5.- | COBRAProtein152 and COBRAProtein153 and COBRAProtein151 | -
aminoacyl-tRNA hydrolase (L-glutamine) | glntrna c + h2o c <-> gln L c + trnaglu c | cytoplasm | - | - | -
aspartyl-tRNA(Asn):L-glutamine amido-ligase (ADP-forming) | asptrna c + atp c + gln L c + h2o c <-> adp c + asntrna c + glu L c + h c + pi c | cytoplasm | 6.3.5.6 | COBRAProtein151 and COBRAProtein152 and COBRAProtein153 | -
aminoacyl-tRNA hydrolase (L-asparagine) | asntrna c + h2o c <-> asn L c + trnaasn c | cytoplasm | - | - | -
protein synthesis_LPL belonging to biomass version 6.0 | 0.125 alatrna c + 0.04 argtrna c + 0.06 asntrna c + 0.06 asptrna c + 0.306 atp c + 0.011 cystrna c + 0.083 glntrna c + 0.023 glutrna c + 0.084 glytrna c + 2 gtp c + 2.306 h2o c + 0.017 histrna c + 0.043 iletrna c + 0.078 leutrna c + 0.066 lystrna c + 0.022 mettrna c + 0.034 phetrna c + 0.04 protrna c + 0.056 sertrna c + 0.064 thrtrna c + 0.006 trptrna c + 0.028 tyrtrna c + 0.06 valtrna c -> 0.001 PROT LPL v6 0 c + 0.306 adp c + 2 gdp c + 2.306 h c + 2.306 pi c + 0.125 trnaala c + 0.04 trnaarg c + 0.06 trnaasn c + 0.06 trnaasp c + 0.011 trnacys c + 0.106 trnaglu c + 0.084 trnagly c + 0.017 trnahis c + 0.043 trnaile c + 0.078 trnaleu c + 0.066 trnalys c + 0.022 trnamet c + 0.034 trnaphe c + 0.04 trnapro c + 0.056 trnaser c + 0.064 trnathr c + 0.006 trnatrp c + 0.028 trnatyr c + 0.06 trnaval c | cytoplasm | - | unknown gene | -
nicotinamide-nucleotide adenylyltransferase (nicotinamide) | atp c + h c + ncamrnt c -> nad c + ppi c | cytoplasm | 2.7.7.18 | COBRAProtein157 | -
O-succinylbenzoate—CoA ligase | atp c + coa c + osb c <-> amp c + osbcoa c + ppi c | cytoplasm | 6.2.1.26 | COBRAProtein447 | -
pantotate—ß-alanine ligase | ala B c + atp c + pant R c <-> amp c + h c + pnto R c + ppi c | cytoplasm | - | COBRAProtein615 | -
nicotinate-nucleotide adenylyltransferase (nicotinate) | atp c + h c + nicrnt c -> dnad c + ppi c | cytoplasm | 2.7.7.18 | COBRAProtein157 | -
alkaline phosphatase | ahdt c + 2 h2o c <-> dhnpt c + h c + pi c + ppi c | cytoplasm | 3.1.3.1 | COBRAProtein618 | -
(3R)-3-Hydroxypalmitoyl-[acyl-carrier-protein]:NADP+ oxidoreductase | 3oxhdacp c + h c + nadph c -> 3hpaacp c + nadp c | cytoplasm | 1.1.1.100 | COBRAProtein31 or COBRAProtein29 or COBRAProtein30 | -
(3R)-3-Hydroxypalmitoyl-[acyl-carrier-protein] hydro-lyase | 3hpaacp c -> 2thdeacp c + h2o c | cytoplasm | 4.2.1.58 | COBRAProtein144 or COBRAProtein143 | -
Fatty acid enoyl isomerase (FabM reaction) | 2thdeacp c <-> 2chdeacp c | cytoplasm | 5.3.3.14 | unknown gene | -
Hexadecanoyl-[acyl-carrier protein]:malonyl-CoA  C-acyltransferase | 2thdeacp c + h c + nadh c -> hdeacp c + nad c | cytoplasm | 1.3.1.10 | COBRAProtein58 or COBRAProtein59 | -
Hexadecanoyl-[acyl-carrier-protein]:malonyl-[acyl-carrier-protein]  C-acyltransferase | h c + hdeacp c + malacp c -> 3oxocdacp c + acp c + co2 c | cytoplasm | 2.3.1.41 | COBRAProtein355 or COBRAProtein356 | -
(3R)-3-Hydroxyoctadecanoyl-[acyl-carrier-protein]:NADP+ oxidoreductase | 3oxocdacp c + h c + nadph c -> 3hocdacp c + nadp c | cytoplasm | 1.1.1.100 | COBRAProtein31 or COBRAProtein29 or COBRAProtein30 | -
(3R)-3-Hydroxyoctadecanoyl-[acyl-carrier-protein] hydro-lyase | 3hocdacp c -> 2tocdacp c + h2o c | cytoplasm | 4.2.1.58 | COBRAProtein144 or COBRAProtein143 | -
Fatty acid enoyl isomerase (FabM reaction, 18:1) | 2tocdacp c <-> 2cocdacp c | cytoplasm | 5.3.3.14 | COBRAProtein58 or COBRAProtein59 | -
phosphogluconate dehydrogenase | 6pgc c + nadp c -> co2 c + nadph c + ru5p D c | cytoplasm | 1.1.1.44 | COBRAProtein115 or COBRAProtein120 or COBRAProtein118 or COBRAProtein117 or COBRAProtein116 or COBRAProtein113 or COBRAProtein114 or COBRAProtein119 | -
(3R)-3-Hydroxyhexanoyl-[acyl-carrier-protein]:NADP+ oxidoreductase | 3oxhacp c + h c + nadph c -> 3hhacp c + nadp c | cytoplasm | 1.1.1.100 | COBRAProtein31 or COBRAProtein29 or COBRAProtein30 | -
(3R)-3-Hydroxybutanoyl-[acyl-carrier-protein] hydro-lyase | 3hhacp c -> 2theacp c + h2o c | cytoplasm | 4.2.1.58 | COBRAProtein144 or COBRAProtein143 | -
Hexanoyl-[acyl-carrier protein]:malonyl-CoA C-acyltransferase | 2theacp c + h c + nadh c -> hexacp c + nad c | cytoplasm | 1.3.1.10 | COBRAProtein58 or COBRAProtein59 | -
Hexanoyl-[acyl-carrier protein]:malonyl-[acyl-carrier-protein] C-acyltransferase | h c + hexacp c + malacp c -> 3oxocacp c + acp c + co2 c | cytoplasm | 2.3.1.41 | COBRAProtein355 or COBRAProtein356 | -
(3R)-3-Hydroxyoctanoyl-[acyl-carrier-protein]:NADP+ oxidoreductase | 3oxocacp c + h c + nadph c -> 3hocacp c + nadp c | cytoplasm | 1.1.1.100 | COBRAProtein31 or COBRAProtein29 or COBRAProtein30 | -
((3R)-3-Hydroxybutanoyl-[acyl-carrier-protein] hydro-lyase | 3hocacp c -> 2toceacp c + h2o c | cytoplasm | 4.2.1.58 | COBRAProtein144 or COBRAProtein143 | -
glucose 6-phosphate dehydrogenase | g6p c + nadp c <-> 6pgl c + h c + nadph c | cytoplasm | 1.1.1.49 | COBRAProtein311 | -
putrescine carbamoyltransferase | cbpptrc c + h c + pi c <-> cbp c + ptrc c | cytoplasm | - | unknown gene | -
Carbamate Kinase | atp c + co2 c + nh4 c <-> adp c + cbp c + 2 h c | cytoplasm | 2.7.2.2 | COBRAProtein589 or COBRAProtein590 or COBRAProtein591 or COBRAProtein592 | -
prephenate dehydratase | h c + pphn c <-> co2 c + h2o c + phpyr c | cytoplasm | 4.2.1.51 | COBRAProtein234 | -
phenylalanine transaminase | akg c + phe L c <-> glu L c + phpyr c | cytoplasm | 2.6.1.5 | COBRAProtein53 | -
Wall Teichoic Acid Modification | WTA c + 4 ala D c + glu L c + lys L c <-> WTA EFA c | cytoplasm | - | COBRAProtein22 and COBRAProtein23 and COBRAProtein24 and COBRAProtein25 | -
aspartate transaminase | akg c + asp L c <-> glu L c + oaa c | cytoplasm | 2.6.1.1 | COBRAProtein154 | -
aminoacyl-tRNA hydrolase (L-glutamate) | glutrna c + h2o c <-> glu L c + trnaglu c | cytoplasm | - | - | -
methionine transaminase | akg c + h c + met L c <-> 4met2obut c + glu L c | cytoplasm | 2.6.1.88 | COBRAProtein53 | -
glutamate-cysteine ligase | atp c + cys L c + glu L c -> adp c + glucys c + h c + pi c | cytoplasm | 6.3.2.2 | COBRAProtein530 | -
beta-ketoacyl-ACP synthase III | accoa c + h c + malacp c -> aaacp c + co2 c + coa c | cytoplasm | 2.3.1.180 | COBRAProtein303 | -
(3R)-3-Hydroxybutanoyl-[acyl-carrier protein]:NADP+ oxidoreductase | aaacp c + h c + nadph c -> 3hbacp c + nadp c | cytoplasm | 1.1.1.100 | COBRAProtein31 or COBRAProtein29 or COBRAProtein30 | -
(3R)-3-Hydroxybutanoyl-[acyl-carrier-protein] hydro-lyase | 3hbacp c -> 2beacp c + h2o c | cytoplasm | 4.2.1.58 | COBRAProtein144 or COBRAProtein143 | -
Butyryl-[acyl-carrier protein]:malonyl-CoA C-acyltransferase | 2beacp c + h c + nadh c -> butacp c + nad c | cytoplasm | 1.3.1.10 | COBRAProtein59 | -
Butyryl-[acyl-carrier protein]:malonyl-[acyl-carrier-protein]C-acyltransferase (decarboxylating) | butacp c + h c + malacp c -> 3oxhacp c + acp c + co2 c | cytoplasm | 2.3.1.41 | COBRAProtein355 or COBRAProtein356 | -
shikimate dehdrogenase | 3dhsk c + h c + nadph c <-> nadp c + skm c | cytoplasm | 1.1.1.25 | COBRAProtein410 | -
pyrroline-5-carboxylate reductase | 1pyr5c c + 2 h c + nadph c <-> nadp c + pro L c | cytoplasm | 1.5.1.2 | COBRAProtein624 or COBRAProtein625 | -
ornithine cyclodeaminase | orn L c <-> nh4 c + pro L c | cytoplasm | 4.3.1.12 | COBRAProtein405 or COBRAProtein406 | -
nicotinamidase, reversible | h2o c + ncam c <-> nac c + nh4 c | cytoplasm | 3.5.1.19 | COBRAProtein107 or COBRAProtein108 | -
ethanolamine deaminase | etha c <-> acald c + nh4 c | cytoplasm | 4.3.1.7 | COBRAProtein301 and COBRAProtein302 | -
agmatine deiminase | agma c + h2o c <-> cbpptrc c + nh4 c | cytoplasm | - | unknown gene | -
nh4 Dissociation | nh4 c <-> h c + nh3 c | cytoplasm | - | unknown gene | -
Octanoyl-[acyl-carrier protein]:malonyl-[acyl-carrier-protein]   C-acyltransferase (decarboxylating) | h c + malacp c + octacp c -> 3oxdeacp c + acp c + co2 c | cytoplasm | 2.3.1.41 | COBRAProtein355 or COBRAProtein356 | -
(3R)-3-Hydroxydecanoyl-[acyl-carrier-protein]:NADP+ oxidoreductase | 3oxdeacp c + h c + nadph c -> 3hdeacp c + nadp c | cytoplasm | 1.1.1.100 | COBRAProtein31 or COBRAProtein29 or COBRAProtein30 | -
(3R)-3-Hydroxybutanoyl-[acyl-carrier-protein] hydro-lyase | 3hdeacp c -> 2tdeacp c + h2o c | cytoplasm | 4.2.1.58 | COBRAProtein144 or COBRAProtein143 | -
purine-nucleoside phosphatase (nicotinamide) | ncamrns c + pi c <-> h c + ncam c + r1p c | cytoplasm | 2.4.2.1 | COBRAProtein357 or COBRAProtein300 | -
acetyl-diaminopimelate deacetylase | al26da c + h2o c + h c -> 26dap LL c + ac c | cytoplasm | 3.5.1.47 | COBRAProtein378 | -
xylulokinase | atp c + xul D c <-> adp c + h c + xu5p D c | cytoplasm | 2.7.1.17 | COBRAProtein480 | -
D-alanine-D-alanine ligase (reversible) | 2 ala D c + atp c <-> adp c + alaala c + h c + pi c | cytoplasm | 6.3.2.4 | COBRAProtein509 | -
UDP-N-acetylmuramoyl-L-alanyl-D-glutamyl-L-lysyl-D-alanyl-D-alanine synthetase | alaala c + atp c + uAgl c -> adp c + h c + pi c + uAgla c | cytoplasm | 6.3.2.10 | COBRAProtein159 | -
NADH oxidase (H2O forming) | 2 h c + 2 nadh c + o2 c -> 2 h2o c + 2 nad c | cytoplasm | - | COBRAProtein654 or COBRAProtein655 | -
thiaminase | h2o c + thm c <-> 4ahmmp c + 4mhetz c + h c | cytoplasm | - | COBRAProtein659 | -
Tetradecanoyl-[acyl-carrier-protein]:malonyl-[acyl-carrier-protein]  C-acyltransferase | h c + malacp c + tdeacp c -> 3oxhdacp c + acp c + co2 c | cytoplasm | 2.3.1.41 | COBRAProtein355 or COBRAProtein356 | -
vitamine C esterase | asc6p c + h2o c + h c <-> 3hlg6p c | cytoplasm | 3.1.1.1 | COBRAProtein660 | -
3-dehydro-L-gluonate 6-phosphate decarboxylase | 3hlg6p c <-> co2 c + xu5p L c | cytoplasm | 4.1.1.85 | COBRAProtein394 | -
L-ribulose 5-phosphate 3-epimerase | ru5p L c <-> xu5p L c | cytoplasm | - | COBRAProtein78 or COBRAProtein77 | -
cellobiose 6-phosphate phosphorylase | 6pgg c + pi c <-> g1p c + g6p c | cytoplasm | - | COBRAProtein247 | -
UDP-glucose—hexose-1-phosphate uridylyltransferase | gal1p c + udpg c <-> g1p c + udpgal c | cytoplasm | 2.7.7.12 | COBRAProtein257 or COBRAProtein258 | -
trehalose 6-phosphate phosphorylase | pi c + tre6p c <-> g1p c + g6p c | cytoplasm | 2.4.1.216 | COBRAProtein543 | -
maltose 6-phosphate phosphorylase | mal6p c + pi c <-> g1p c + g6p c | cytoplasm | 2.4.1.8 | COBRAProtein627 | -
capsule-polysaccharide EFA presumably cps gene cluster | h2o c + 4 udpg c + udpgal c -> CPS1 PS c + 6 h c + 4 udp c + ump c | cytoplasm | - | unknown gene | -
synthesis of capsule and wall PS | 0.378 CPS1 PS c + 0.027 EPA PS c + 0.001 dextran c <-> 0.406 CPS EFA c | cytoplasm | - | unknown gene | -
tetraheteropolysaccharide EFA presumably epa gene cluster | 4 dtdpddm c + dtdpglc c + h2o c + 2 uacgal c + 2 uacgam c + udpgal c -> EPA PS c + 5 dtdp c + 11 h c + 4 udp c + ump c | cytoplasm | - | COBRAProtein145 | -
3',5'-cyclic-nucleotide phosphodiesterase (nicotinamine) | h2o c + ncamrnt c <-> ncamrns c + pi c | cytoplasm | 3.1.3.5 | COBRAProtein305 | -
purine nucleosidase (nicotinamide) | h2o c + ncamrns c -> h c + ncam c + rib D c | cytoplasm | 3.2.2.1 | COBRAProtein229 or COBRAProtein230 | -
3',5'-cyclic-nucleotide phosphodiesterase (nicotinate) | h2o c + nicrnt c <-> nicrns c + pi c | cytoplasm | 3.1.3.5 | COBRAProtein305 | -
phospho-N-acetylmuramoyl-pentapeptide-transferase (L-lysine) | uAgla c + udcpp c -> uaAgla c + ump c | cytoplasm | 2.7.8.13 | COBRAProtein596 | -
UDP-N-acetylglucosamine-N-acetylmuramyl-(pentapeptide)pyrophosphoryl-undecaprenol N-acetylglucosamine transferase | uaAgla c + uacgam c -> h c + uaaAgla c + udp c | cytoplasm | 2.4.1.227 | COBRAProtein160 | -
peptidoglycan glycosyltransferase | 2 h2o c + 0.31 mpg2ala c + 0.31 mpg2lac c + 0.69 uaaAgla c + 0.69 uaaAglac c -> PG EFA c + ala D c + lac D c + 2 udcpdp c | cytoplasm | - | (COBRAProtein456 and COBRAProtein454 and COBRAProtein459 and COBRAProtein455 and COBRAProtein460 and COBRAProtein458 and COBRAProtein461) or (COBRAProtein456 and COBRAProtein454 and COBRAProtein457 and COBRAProtein455 and COBRAProtein460 and COBRAProtein458 and COBRAProtein461) | -
D-Alanine lipoteichoic acid ligase | 0.01 LTAglc c + 7.92 ala D c + 7.92 atp c -> 0.01 LTA EFA c + 7.92 adp c + 7.92 pi c | cytoplasm | 6.3.2.16 | COBRAProtein22 and COBRAProtein23 and COBRAProtein24 and COBRAProtein25 | -
D-alanine—(R)-lactate ligase | ala D c + atp c + lac D c -> adp c + alalac c + pi c | cytoplasm | 6.1.2.1 | COBRAProtein623 | -
UDP-N-acetylmuramoyl-L-alanyl-D-glutamyl-L-lysyl-D-alanyl-D-alanine synthetase | alalac c + atp c + uAgl c -> adp c + h c + pi c + uAglac c | cytoplasm | 6.3.2.10 | COBRAProtein159 | -
phospho-N-acetylmuramoyl-pentapeptide-transferase (L-lysine) | uAglac c + udcpp c -> uaAglac c + ump c | cytoplasm | 2.7.8.13 | COBRAProtein596 | -
UDP-N-acetylglucosamine-N-acetylmuramyl-(pentapeptide)pyrophosphoryl-undecaprenol N-acetylglucosamine transferase | uaAglac c + uacgam c -> h c + uaaAglac c + udp c | cytoplasm | 2.4.1.227 | COBRAProtein160 | -
UDP-N-acetylmuramoylpentapeptide-lysine-N6-alanyltransferase | alatrna c + uaaAglac c <-> mpglac c + trnaala c | cytoplasm | 2.3.2.- | COBRAProtein280 | -
UDP-N-acetylmuramoylpentapeptide-lysine-N6-L-alanine-alanyltransferase | alatrna c + mpglac c <-> mpg2lac c + trnaala c | cytoplasm | 2.3.2.- | COBRAProtein145 | -
UDP-N-acetylmuramoylpentapeptide-lysine-N6-L-alanine-alanyltransferase | alatrna c + mpgala c <-> mpg2ala c + trnaala c | cytoplasm | 2.3.2.- | COBRAProtein145 | -
UDP-N-acetylmuramoylpentapeptide-lysine-N6-alanyltransferase | alatrna c + uaaAgla c <-> mpgala c + trnaala c | cytoplasm | 2.3.2.- | COBRAProtein280 | -
D-Ala-D-Ala dipeptidase | alaala c + h2o c -> 2 ala D c | cytoplasm | 3.4.13.22 | COBRAProtein621 | -
cytidine deaminase | cytd c + h2o c <-> nh3 c + uri c | cytoplasm | 3.5.4.5 | COBRAProtein540 or COBRAProtein541 | -
cystathionine g-lyase (substrate homoserine) | hom L c <-> 2obut c + nh4 c | cytoplasm | 4.4.1.1 | COBRAProtein545 or COBRAProtein544 or COBRAProtein546 | -
apolipoprotein N-acyl transferase | accoa c + h2o c + thdp c <-> acamoxm c + coa c | cytoplasm | 2.3.1.89 | COBRAProtein382 | -
acyl-carrier protein synthase | apoACP c + coa c -> acp c + h c + pap c | cytoplasm | 2.7.8.7 | COBRAProtein636 or COBRAProtein637 or COBRAProtein638 | -
Phosphatidylglycerol phosphate phosphatase (LPL specific) | h2o c + 0.01 pgp LPL c -> 0.01 pg LPL c + pi c | cytoplasm | 3.1.3.27 | COBRAProtein380 | -
Cardiolipin Synthase (LPL specific) | 0.02 pg LPL c <-> 0.01 clpn LPL c + glyc c | cytoplasm | 2.7.8.- | COBRAProtein132 or COBRAProtein133 | -
Lipoteichoic acid synthase (LPL specific) | 0.01 dgdag LPL c + 0.22 pg LPL c -> 0.22 dag LPL c + 0.01 preLTA c | cytoplasm | 2.7.8.20 | COBRAProtein364 | -
Diacylglycerol kinase (LPL specific) | atp c + 0.01 dag LPL c -> adp c + h c + 0.01 pa LPL c | cytoplasm | 2.7.1.107 | COBRAProtein32 and COBRAProtein33 and COBRAProtein34 and COBRAProtein35 and COBRAProtein36 | -
1,2-diacylglycerol 3-glucosyltransferase (LPL specific) | 0.01 dag LPL c + 2 udpg c -> 0.01 dgdag LPL c + 2 h c + 2 udp c | cytoplasm | 2.4.1.157 | COBRAProtein295 and COBRAProtein296 | -
Lipoteichoic acid modification (koijbiose) | preLTA c + 14.96 udpg c -> LTAglc c + 14.96 h c + 14.96 udp c | cytoplasm | - | COBRAProtein524 | -
lysylphosphatidyl-glycerol synthetase | alatrna c + 0.01 pg LPL c -> 0.01 alapg LPL c + trnaala c | cytoplasm | - | COBRAProtein391 | -
2-dehydro-3-deoxy-phosphogluconate aldolase | g3p c + pyr c <-> 2ddg6p c | cytoplasm | 4.1.2.14 | COBRAProtein343 or COBRAProtein344 or COBRAProtein345 | -
O-succinylbenzoate synthase | shchc c <-> h2o c + osb c | cytoplasm | 4.2.1.113 | COBRAProtein12 or COBRAProtein13 | -
leucineIsovalerate degradation for energy 3 | adp c + ivalp c -> atp c + ival c | cytoplasm | - | unknown gene | -
valineIsobutanoate degradation for energy 3 | adp c + ibutp c -> atp c + ibut c | cytoplasm | - | unknown gene | -
isochorismate synhtase | chor c <-> ichor c | cytoplasm | 5.4.4.2 | COBRAProtein65 | -
2-phenylethylamine transporter | 2-phenylethylamine (2phea_b[e]) <-> 2-phenylethylamine (2phea[e]) | extracellular | - | - | -
acetyl-CoA C-acetyltransferase | 2 accoa c -> aacoa c + coa c | cytoplasm | 2.3.1.9 | COBRAProtein100 | -
Dextran presumable PS in envelop EFA | 83 h2o c + 83 udpg c -> dextran c + 84 h c + 82 udp c + ump c | cytoplasm | - | COBRAProtein145 | -
mevalonate kinase | atp c + mev R c -> 5pmev c + adp c + h c | cytoplasm | 2.7.1.36 | COBRAProtein208 | -
purine nucleosidase (xanthosine) | h2o c + xtsn c -> rib D c + xan c | cytoplasm | 3.2.2.1 | COBRAProtein229 or COBRAProtein230 | -
purine nucleosidase (adenosine) | adn c + h2o c -> ade c + rib D c | cytoplasm | 3.2.2.1 | COBRAProtein229 or COBRAProtein230 | -
purine nucleosidase (guanosine) | gsn c + h2o c -> gua c + rib D c | cytoplasm | 3.2.2.1 | COBRAProtein229 or COBRAProtein230 | -
precursor Z synthase | gtp c -> PreZ c + ppi c | cytoplasm | - | COBRAProtein248 and COBRAProtein249 and COBRAProtein250 and COBRAProtein251 | -
thiamine-phosphate kinase | atp c + thmmp c <-> adp c + thmpp c | cytoplasm | - | unknown gene | -
galactose 6-phosphate isomerase subunit lacB | gal6p c <-> tag6p c | cytoplasm | 5.3.1.26 | COBRAProtein274 and COBRAProtein275 | -
phosphofructokinase (tagatose) | atp c + tag6p c -> adp c + h c + tagbp c | cytoplasm | 2.7.1.11 | COBRAProtein484 or COBRAProtein485 | -
Tagatose-bisphosphate aldolase | tagbp c <-> dhap c + g3p c | cytoplasm | 4.1.2.40 | COBRAProtein62 or COBRAProtein63 | -
transaldolase | g3p c + s7p c <-> e4p c + f6p c | cytoplasm | 2.2.1.2 | COBRAProtein297 | -
3-deoxy-D-arabino-heptulosonate 7-phosphate synthetase | e4p c + h2o c + pep c -> 2dda7p c + pi c | cytoplasm | 4.1.2.15 | COBRAProtein69 | -
Citrulline exchange | citr L e <-> | extracellular | - | unknown gene | -
tryptamine transporter | typtamine (trpa_b[e]) <-> typtamine (trpa[e]) | extracellular | - | - | -
purine nucleosidase (inosine) | h2o c + ins c -> hxan c + rib D c | cytoplasm | 3.2.2.1 | COBRAProtein229 or COBRAProtein230 | -
arginine deaminase | arg L c + h2o c -> citr L c + nh4 c | cytoplasm | 3.5.3.6 | COBRAProtein324 | -
alpha-glucoside glucohydrolase | h2o c + sucr c -> fru c + glc D c | cytoplasm | 3.2.1.48 | COBRAProtein340 or COBRAProtein361 | -
fructokinase | atp c + fru c -> adp c + f6p c + h c | cytoplasm | 2.7.1.4 | COBRAProtein155 | -
xylose isomerase | glc D c <-> fru c | cytoplasm | 5.3.1.5 | COBRAProtein481 | -
undecaprenol kinase | atp c + udcp c -> adp c + h c + udcpp c | cytoplasm | 2.7.1.66 | COBRAProtein363 | -
thymidine kinase (GTP:Thymidine) | gtp c + thymd c -> dtmp c + gdp c + h c | cytoplasm | 2.7.1.21 | COBRAProtein310 | -
beta-galactosidase | h2o c + lcts c -> gal c + glc D c | cytoplasm | 3.2.1.23 | COBRAProtein407 or COBRAProtein408 or COBRAProtein409 | -
aldose 1-epimerase | gal c <-> a gal D c | cytoplasm | 5.1.3.3 | COBRAProtein413 or COBRAProtein412 | -
galactokinase | a gal D c + atp c -> adp c + gal1p c + h c | cytoplasm | 2.7.1.6 | COBRAProtein588 | -
3-dehydroquinate dehydratase | 3dhq c <-> 3dhsk c + h2o c | cytoplasm | 4.2.1.10 | COBRAProtein411 | -
guanylate kinase (dGMP:ATP) | atp c + dgmp c <-> adp c + dgdp c | cytoplasm | 2.7.4.8 | COBRAProtein476 or COBRAProtein477 | -
adenylosuccinate lyase | 25aics c -> aicar c + fum c | cytoplasm | 4.3.2.2 | COBRAProtein482 | -
adenylosuccinate lyase | dcamp c -> amp c + fum c | cytoplasm | 4.3.2.2 | COBRAProtein482 | -
xylose isomerase | xul D c <-> xyl D c | cytoplasm | 5.3.1.5 | COBRAProtein480 | -
UDP-N-Acetylglucosamine-4-epimerase | uacgam c <-> uacgal c | cytoplasm | 5.1.3.7 | COBRAProtein145 | -
N-acetylgalactosamine 6-phosphate deacetylase | acgal6p c + h2o c -> ac c + gala6p c | cytoplasm | - | unknown gene | -
galactosamine 6-phosphate deaminase | gala6p c + h2o c -> nh4 c + tag6p c | cytoplasm | - | unknown gene | -
propanoate transport | propanoate (pa_b[e]) <-> propanoate (pa[e]) | extracellular | - | - | -
RNA synthesis, L.plantarum specific | 0.66 atp c + 0.2 ctp c + 0.32 gtp c + 0.4 h2o c + 0.22 utp c -> 0.01 RNA LPL c + 0.4 adp c + 0.4 h c + 0.4 pi c + ppi c | cytoplasm | - | unknown gene | -
N-acetylglucosaminyldiphospho-undecaprenol-N-acetyl-beta-D-mannosaminyltransferase | uacmam c + unaga c -> h c + udp c + unagama c | cytoplasm | 2.4.1.187 | COBRAProtein523 | -
CDP-glycerol glycerophosphotransferase | 3 cdpglyc c + unagama c -> 3 cmp c + 4 h c + unagama3gp c | cytoplasm | 2.7.8.12 | COBRAProtein291 | -
β-fructofuranosidase | h2o c + raffin c -> fru c + melib c | cytoplasm | 3.2.1.26 | COBRAProtein112 | -
Isovalerate exchange | ival e <-> | extracellular | - | unknown gene | -
N-acetylmannosamine 6-phoshpate epimerase | acmanap c -> acgam6p c | cytoplasm | - | COBRAProtein566 or COBRAProtein567 | -
N-acetylmuramic acid 6-phosphate etherase | acmam6p c + h2o c <-> acgam6p c + lac L c | cytoplasm | 4.2.1.126 | COBRAProtein616 or COBRAProtein617 | -
mannonate dehydratase | mno D c <-> 2ddglcn c + h2o c | cytoplasm | 4.2.1.8 | COBRAProtein569 | -
6-phospho-beta-glucosidase | 6pgg c + h2o c -> g6p c + glc D c | cytoplasm | - | unknown gene | -
acylphosphatase | actp c + h2o c -> ac c + h c + pi c | cytoplasm | 3.6.1.7 | COBRAProtein595 | -
maltose O-acetyltransferase | accoa c + malt c -> acmalt c + coa c | cytoplasm | 2.3.1.79 | COBRAProtein600 or COBRAProtein601 | -
DNA synthesis, LPL specific | 1.37 atp c + 0.28 datp c + 0.22 dctp c + 0.22 dgtp c + 0.28 dttp c + 1.37 h2o c -> 0.01 DNA LPL c + 1.37 adp c + 1.37 h c + 1.37 pi c + ppi c | cytoplasm | - | unknown gene | -
3-methyl-2-oxobutanoate hydroxymethyltransferase | 3mob c + h2o c + mlthf c <-> 2dhp c + thf c | cytoplasm | 2.1.2.11 | COBRAProtein614 | -
glycine hydroxymethyltransferase | gly c + h2o c + mlthf c <-> ser L c + thf c | cytoplasm | 2.1.2.1 | COBRAProtein658 | -
nh4 Dissociation extracellular | nh4 e <-> h e + nh3 e | extracellular | - | unknown gene | -
Ascorbate exchange | asc e <-> | extracellular | - | unknown gene | -
fructose-1-phosphate kinase | atp c + f1p c -> adp c + fdp c + h c | cytoplasm | 2.7.1.56 | COBRAProtein645 or COBRAProtein646 | -
Fructose-bisphosphatase | fdp c + h2o c -> f6p c + pi c | cytoplasm | 3.1.3.11 | COBRAProtein558 | -
Isobutyrate exchange | ibut e <-> | extracellular | - | unknown gene | -

Genes: COBRAProtein12, COBRAProtein13, COBRAProtein14, COBRAProtein22, COBRAProtein23, COBRAProtein24, COBRAProtein25, COBRAProtein26, COBRAProtein31, COBRAProtein29, COBRAProtein30, COBRAProtein32, COBRAProtein33, COBRAProtein34, COBRAProtein35, COBRAProtein36, COBRAProtein58, COBRAProtein59, COBRAProtein62, COBRAProtein63, COBRAProtein65, COBRAProtein68, COBRAProtein69, COBRAProtein70, COBRAProtein78, COBRAProtein77, COBRAProtein100, COBRAProtein103, COBRAProtein107, COBRAProtein108, COBRAProtein115, COBRAProtein120, COBRAProtein118, COBRAProtein117, COBRAProtein116, COBRAProtein113, COBRAProtein114, COBRAProtein119, COBRAProtein126, COBRAProtein132, COBRAProtein133, COBRAProtein144, COBRAProtein143, COBRAProtein145, COBRAProtein152, COBRAProtein153, COBRAProtein151, COBRAProtein154, COBRAProtein155, COBRAProtein157, COBRAProtein159, COBRAProtein160, COBRAProtein164, COBRAProtein208, COBRAProtein229, COBRAProtein230, COBRAProtein234, COBRAProtein247, COBRAProtein248, COBRAProtein249, COBRAProtein250, COBRAProtein251, COBRAProtein257, COBRAProtein258, COBRAProtein274, COBRAProtein275, COBRAProtein280, COBRAProtein290, COBRAProtein291, COBRAProtein295, COBRAProtein296, COBRAProtein301, COBRAProtein302, COBRAProtein303, COBRAProtein305, COBRAProtein311, COBRAProtein297, COBRAProtein324, COBRAProtein53, COBRAProtein338, COBRAProtein343, COBRAProtein344, COBRAProtein345, COBRAProtein355, COBRAProtein356, COBRAProtein357, COBRAProtein300, COBRAProtein358, COBRAProtein359, COBRAProtein340, COBRAProtein361, COBRAProtein363, COBRAProtein364, COBRAProtein310, COBRAProtein378, COBRAProtein380, COBRAProtein391, COBRAProtein394, COBRAProtein405, COBRAProtein406, COBRAProtein407, COBRAProtein408, COBRAProtein409, COBRAProtein410, COBRAProtein411, COBRAProtein413, COBRAProtein412, COBRAProtein447, COBRAProtein456, COBRAProtein454, COBRAProtein459, COBRAProtein455, COBRAProtein460, COBRAProtein458, COBRAProtein461, COBRAProtein457, COBRAProtein476, COBRAProtein477, COBRAProtein480, COBRAProtein481, COBRAProtein482, COBRAProtein484, COBRAProtein485, COBRAProtein486, COBRAProtein509, COBRAProtein382, COBRAProtein516, COBRAProtein514, COBRAProtein515, COBRAProtein523, COBRAProtein524, COBRAProtein531, COBRAProtein112, COBRAProtein540, COBRAProtein541, COBRAProtein543, COBRAProtein121, COBRAProtein124, COBRAProtein122, COBRAProtein123, COBRAProtein558, COBRAProtein566, COBRAProtein567, COBRAProtein569, COBRAProtein530, COBRAProtein588, COBRAProtein589, COBRAProtein590, COBRAProtein591, COBRAProtein592, COBRAProtein595, COBRAProtein596, COBRAProtein600, COBRAProtein601, COBRAProtein614, COBRAProtein615, COBRAProtein616, COBRAProtein617, COBRAProtein618, COBRAProtein621, COBRAProtein623, COBRAProtein624, COBRAProtein625, COBRAProtein627, COBRAProtein630, COBRAProtein636, COBRAProtein637, COBRAProtein638, COBRAProtein645, COBRAProtein646, COBRAProtein545, COBRAProtein544, COBRAProtein546, COBRAProtein654, COBRAProtein655, COBRAProtein658, COBRAProtein659, COBRAProtein660